Starch and sucrose metabolism in Firmicutes bacterium CAG:227 (metagenomic species pangenome msp_0163)
Subsystem of Gut microbiome atlas model msp_0163, a genome-scale metabolic model of Firmicutes bacterium CAG:227 (metagenomic species pangenome msp_0163). It holds 16 reactions.
The model file names no subsystems; reactions are grouped by the subsystem or pathway that their identifiers have in BiGG, VMH, KEGG or MetaCyc, so a group may be only a fragment of its pathway.

- H2O + CELB → 2 beta-D-Glucose in the cytosol. beta-D-Glucoside glucohydrolase (EC 3.2.1.21), no gene assigned.
- H2O + CELB → 2 D-Glucose in the cytosol. 1,4-beta-D-Glucan glucohydrolase (EC 3.2.1.74, 3.2.1.21), no gene assigned.
- Phosphate + H+ + CELB ⇌ D-Glucose + Glucose-1-phosphate in the cytosol. Cellobiose:orthophosphate alpha-D-glucosyltransferase (EC 2.4.1.20), no gene assigned.
- Phosphate + H+ + TRHL ⇌ D-Glucose + beta-D-Glucose 1-phosphate in the cytosol. alpha,alpha-Trehalose:orthophosphate beta-D-glucosyltransferase (EC 2.4.1.64), no gene assigned.
- Maltose + Amylotriose ⇌ D-Glucose + Maltotetraose in the cytosol. Amylomaltase (maltotriose) (EC 2.4.1.25), no gene assigned.
- Maltose + Maltotetraose ⇌ D-Glucose + Maltopentaose in the cytosol. Amylomaltase (maltotetraose) (EC 2.4.1.25), no gene assigned.
- Maltose + Maltopentaose ⇌ D-Glucose + Maltohexaose in the cytosol. Amylomaltase (maltopentaose) (EC 2.4.1.25), no gene assigned.
- beta-D-Glucose 1-phosphate ⇌ beta-D-Glucose 6-phosphate in the cytosol. beta-D-Glucose 1-phosphate 1,6-phosphomutase (EC 5.4.2.6), no gene assigned.
- ATP + Glucose-1-phosphate ⇌ PPi + ADPglucose in the cytosol. ATP:alpha-D-glucose-1-phosphate adenyltransferase (EC 2.7.7.27), no gene assigned.
- Phosphate + H+ + Starch ⇌ Glucose-1-phosphate + Amylose in the cytosol. 1,4-alpha-D-Glucan:orthophosphate alpha-D-glucosyltransferase (EC 2.4.1.1), no gene assigned.
- H2O + 6-Phosphosucrose → D-glucose-6-phosphate + D-Fructose in the cytosol. Sucrose 6-phosphate fructohydrolase (EC 3.2.1.26), no gene assigned.
- H2O + Starch → D-Glucose + Amylose in the cytosol. Dextrin 6-alpha-D-glucanohydrolase (EC 3.2.1.33), no gene assigned.
- H2O + Cyclomaltodextrin → Maltodextrin in the cytosol. Cyclomaltodextrin dextrin-hydrolase (decyclizing) (EC 3.2.1.54), no gene assigned.
- H2O + D-Glucoside → D-Glucose + ROH in the cytosol. D-Glucoside glucohydrolase (EC 3.2.1.21), no gene assigned.
- Starch → 4 D-Glucose + Maltose in the cytosol. 1,4-alpha-D-Glucan maltohydrolase (EC 3.2.1.2), no gene assigned.
- H2O + Maltose → 2 D-Glucose in the cytosol. alpha-D-Glucoside glucohydrolase (EC 3.2.1.20), no gene assigned.